Citric acid cycle in Stenotrophomonas maltophilia EPM1
Subsystem of AGORA2 Stenotrophomonas maltophilia EPM1, a genome-scale metabolic model of Stenotrophomonas maltophilia EPM1, version 2.01. It holds 24 reactions and 27 genes.

1. succinate dehyrdogenase (SUCD4), EC 1.3.99.1
   FADH2 + Ubiquinone-8 ⇌ FAD + Ubiquinol-8  (cytosol)
   Genes: (EPM1_RS12465 and (sdhA [WP_005409078.1] or EPM1_RS12470)) or EPM1_RS12480 or EPM1_RS12475

2. 3-Carboxy-1-hydroxypropyl-ThPP:lipoamide (3CARLPDH), EC 1.2.4.2
   3-Carboxy-1-hydroxypropyl-ThPP + lipoamide ⇌ S-Succinyldihydrolipoamide + Thiamine diphosphate  (cytosol)
   Genes: EPM1_RS07015

3. 2-oxoglutarate dehydrogenase (r0163c), EC 1.2.4.2
   2-Oxoglutarate + H+ + Thiamine diphosphate → 3-Carboxy-1-hydroxypropyl-ThPP + CO2  (cytosol)
   Genes: EPM1_RS07015

4. aconitase (half-reaction A, Citrate hydro-lyase) (ACONTa), EC 4.2.1.3
   Citrate ⇌ cis-Aconitate + H2O  (cytosol)
   Genes: EPM1_RS10925 or ((EPM1_RS10945 or WP_005413232.1) and EPM1_RS10945)

5. aconitase (half-reaction B, Isocitrate hydro-lyase) (ACONTb), EC 4.2.1.3
   cis-Aconitate + H2O ⇌ Isocitrate  (cytosol)
   Genes: EPM1_RS10925 or (EPM1_RS10945 and (EPM1_RS10945 or WP_005413232.1))

6. isocitrate dehydrogenase NAD irreversible (ICDHxi)
   Isocitrate + NAD+ → 2-Oxoglutarate + CO2 + NADH  (cytosol)
   Genes: EPM1_RS16480

7. Isocitrate Dehydrogenase (NADP) (ICDHy), EC 1.1.1.42
   Isocitrate + NADP+ → 2-Oxoglutarate + CO2 + NADPH  (cytosol)

8. Isocitrate lyase (ICL), EC 4.1.3.1
   Isocitrate → glyoxylate + Succinate  (cytosol)
   Genes: WP_005411918.1 or EPM1_RS19490

9. succinate dehydrogenase (SUCD1), EC 1.3.5.2
   FAD + Succinate ⇌ FADH2 + Fumarate  (cytosol)
   Genes: EPM1_RS12480 or EPM1_RS12475 or (EPM1_RS12465 and (EPM1_RS12470 or sdhA [WP_005409078.1]) and unknown gene)

10. fumarate reductase (FRD2), EC 1.3.99.1
   Fumarate + Menaquinol 8 → Menaquinone 8 + Succinate  (cytosol)
   Genes: (EPM1_RS12470 or sdhA [WP_005409078.1]) or unknown genes and EPM1_RS12475 and EPM1_RS12480 and unknown gene) or ((EPM1_RS12470 or sdhA [WP_005409078.1]) and EPM1_RS12465)

11. Malate dehydrogenase (menaquinone 8 as acceptor) (MDH3), EC 1.1.5.4
   L-malate + Menaquinone 8 → Menaquinol 8 + Oxaloacetate  (cytosol)
   Genes: EPM1_RS15015 or WP_005412601.1

12. citrate synthase (CS), EC 2.3.3.1, 2.3.3.16, 2.3.3.3
   Acetyl-CoA + H2O + Oxaloacetate → Citrate + CoA + H+  (cytosol)

13. Citrate Lyase (CITL), EC 4.1.3.6
   Citrate → Acetate + Oxaloacetate  (cytosol)

14. Malate Dehydrogenase (MDH), EC 1.1.1.299, 1.1.1.37
   L-malate + NAD+ ⇌ H+ + NADH + Oxaloacetate  (cytosol)
   Genes: (EPM1_RS16665 or K7574_RS04220 [WP_004153634.1]) or (K7574_RS04220 [WP_004153634.1] or EPM1_RS16665)

15. ITP oxaloacetate carboxy lyase adding ITP phosphoenolpyruvate forming, irreversible (OAACLi)
   ITP(3-) + Oxaloacetate → CO2 + IDP(3-) + Phosphoenolpyruvate  (cytosol)
   Genes: coaBC [WP_005411998.1] or EPM1_RS18995

16. Oxaloacetate synthase, reversible (OAASr), EC 2.3.3.1, 2.3.3.3, 4.1.3.7
   Citrate + CoA + H+ ⇌ Acetyl-CoA + H2O + Oxaloacetate  (cytosol)
   Genes: EPM1_RS04010 or (EPM1_RS03640 or WP_005414407.1)

17. succinate dehydrogenase (irreversible) (SUCDi), EC 1.3.5.2
   Ubiquinone-8 + Succinate → Fumarate + Ubiquinol-8  (cytosol)
   Genes: (sdhA [WP_005409078.1] or EPM1_RS12470) or unknown genes and EPM1_RS12475 and EPM1_RS12480 and unknown gene) or (EPM1_RS12465 and (sdhA [WP_005409078.1] or EPM1_RS12470))

18. fumarate reductase (FRD3), EC 1.3.99.1
   2-Demethylmenaquinol 8 + Fumarate → 2-Demethylmenaquinone 8 + Succinate  (cytosol)
   Genes: (sdhA [WP_005409078.1] or EPM1_RS12470) or unknown genes and EPM1_RS12480 and EPM1_RS12475 and unknown gene) or ((sdhA [WP_005409078.1] or EPM1_RS12470) and EPM1_RS12465)

19. succinyl-CoA synthetase (ADP-forming) (SUCOAS), EC 6.2.1.5
   ATP + CoA + Succinate ⇌ ADP + phosphate + Succinyl-CoA  (cytosol)
   Genes: EPM1_RS04385 and EPM1_RS04380

20. succinyl-CoA:enzyme N6-(dihydrolipoyl)lysine S-succinyltransferase, irreversible (r0556ci)
   dihydrolipoamide + Succinyl-CoA → S-Succinyldihydrolipoamide + CoA  (cytosol)
   Genes: EPM1_RS07010

21. fumarate reductase (FRD7), EC 1.3.99.1
   Fumarate + Ubiquinol-8 → Ubiquinone-8 + Succinate  (cytosol)

22. Fumarase (FUM), EC 4.2.1.2
   Fumarate + H2O ⇌ L-malate  (cytosol)
   Genes: (WP_005413957.1 or EPM1_RS06890) or EPM1_RS07035

23. (S)-Malate:FAD oxidoreductase, irreversible (MALFADOi)
   FAD + L-malate → FADH2 + Oxaloacetate  (cytosol)
   Genes: EPM1_RS15015 or WP_005412601.1

24. Malate dehydrogenase (ubiquinone 8 as acceptor) (MDH2), EC 1.1.5.4
   L-malate + Ubiquinone-8 → Oxaloacetate + Ubiquinol-8  (cytosol)
   Genes: EPM1_RS15015 or WP_005412601.1